# Cardiolipin Biosynthesis CL(14:0/18:0/22:5(4Z,7Z,10Z,13Z,16Z)/18:1(9Z)) (SMP0200745)

Organism: Homo sapiens
Category: Metabolic

## Summary
Cardiolipin (CL) is an important component of the inner mitochondrial membrane where it constitutes about 20% of the total lipid composition. It is essential for the optimal function of numerous enzymes that are involved in mitochondrial energy metabolism (Wikipedia). Cardiolipin biosynthesis occurs mainly in the mitochondria, but there also exists an alternative synthesis route for CDP-diacylglycerol that takes place in the endoplasmic reticulum. This second route may supplement this pathway. All membrane-localized enzymes are coloured dark green in the image. First, dihydroxyacetone phosphate (or glycerone phosphate) from glycolysis is used by the cytosolic enzyme glycerol-3-phosphate dehydrogenase [NAD(+)] to synthesize sn-glycerol 3-phosphate. Second, the mitochondrial outer membrane enzyme glycerol-3-phosphate acyltransferase esterifies an acyl-group to the sn-1 position of sn-glycerol 3-phosphate to form 1-acyl-sn-glycerol 3-phosphate (lysophosphatidic acid or LPA). Third, the enzyme 1-acyl-sn-glycerol-3-phosphate acyltransferase converts LPA into phosphatidic acid (PA or 1,2-diacyl-sn-glycerol 3-phosphate) by esterifying an acyl-group to the sn-2 position of the glycerol backbone. PA is then transferred to the inner mitochondrial membrane to continue cardiolipin synthesis. Fourth, magnesium-dependent phosphatidate cytidylyltransferase catalyzes the conversion of PA into CDP-diacylglycerol. Fifth, CDP-diacylglycerol--glycerol-3-phosphate 3-phosphatidyltransferase synthesizes phosphatidylglycerophosphate (PGP). Sixth, phosphatidylglycerophosphatase and protein-tyrosine phosphatase dephosphorylates PGP to form phosphatidylglycerol (PG). Last, cardiolipin synthase catalyzes the synthesis of cardiolipin by transferring a phosphatidyl group from a second CDP-diacylglycerol to PG. It requires a divalent metal cation cofactor.

## Reactions among these elements
1. Dihydroxyacetone phosphate + NADH => Glycerol 3-phosphate + NAD; enzyme: Glycerol-3-phosphate dehydrogenase [NAD(+)], cytoplasmic (GPD1)
2. CDP-DG(14:0/18:0) + Glycerol 3-phosphate => PGP(14:0/18:0) + Cytidine monophosphate; enzyme: CDP-diacylglycerol--glycerol-3-phosphate 3-phosphatidyltransferase, mitochondrial
3. Tetradecanoyl-CoA  + Glycerol 3-phosphate => Coenzyme A + LysoPA(14:0/0:0); enzyme: Glycerol-3-phosphate acyltransferase (GPAM), glycerol-3-phosphate acyltransferase
4. LysoPA(14:0/0:0) + Stearoyl-CoA => Coenzyme A + PA(14:0/18:0); enzyme: 1-Acyl-sn-glycerol-3-phosphate acyltransferase epsilon

## Proteins
Glycerol-3-phosphate dehydrogenase [NAD(+)], cytoplasmic (GPD1, P21695); 1-Acyl-sn-glycerol-3-phosphate acyltransferase epsilon (AGPAT5, Q9NUQ2); Phosphatidate cytidylyltransferase 2 (CDS2, O95674); CDP-diacylglycerol--glycerol-3-phosphate 3-phosphatidyltransferase, mitochondrial (PGS1, Q32NB8); Phosphatidylglycerophosphatase and protein-tyrosine phosphatase 1 (PTPMT1, Q8WUK0); Cardiolipin synthase (CRLS1, Q9UJA2); Glycerol-3-phosphate acyltransferase

## Genes in the diagram
GPAM

## Metabolites
CDP-DG(14:0/18:0); CDP-DG(22:5(4Z,7Z,10Z,13Z,16Z)/18:1(9Z)); Coenzyme A; Cytidine monophosphate; Cytidine triphosphate; Dihydroxyacetone phosphate; Glycerol 3-phosphate; Hydrogen Ion; LysoPA(14:0/0:0); NAD; NADH; PA(14:0/18:0); PG(16:0/16:0); PGP(14:0/18:0); Phosphate; Pyrophosphate; Stearoyl-CoA; Tetradecanoyl-CoA ; Water

## References
PMID 16678169, PMID 21173190, PMID 22409430, PMID 16460752, PMID 24549054, PMID 7772607, PMID 14702039, PMID 17974005